Cardiolipin Biosynthesis CL(i-14:0/i-15:0/i-22:0/i-24:0) (SMP0062936, PW063895)

Organism: Homo sapiens
Category: Disease

Summary
Cardiolipin (CL) is an important component of the inner mitochondrial membrane where it constitutes about 20% of the total lipid composition. It is essential for the optimal function of numerous enzymes that are involved in mitochondrial energy metabolism. (Wikipedia) Cardiolipin biosynthesis occurs mainly in the mitochondria, but there also exists an alternative synthesis route for CDP-diacylglycerol that takes place in the endoplasmic reticulum. This second route may supplement this pathway. All membrane-localized enzymes are coloured dark green in the image. First, dihydroxyacetone phosphate (or glycerone phosphate) from glycolysis is used by the cytosolic enzyme glycerol-3-phosphate dehydrogenase [NAD(+)] to synthesize sn-glycerol 3-phosphate. Second, the mitochondrial outer membrane enzyme glycerol-3-phosphate acyltransferase esterifies an acyl-group to the sn-1 position of sn-glycerol 3-phosphate to form 1-acyl-sn-glycerol 3-phosphate (lysophosphatidic acid or LPA). Third, the enzyme 1-acyl-sn-glycerol-3-phosphate acyltransferase converts LPA into phosphatidic acid (PA or 1,2-diacyl-sn-glycerol 3-phosphate) by esterifying an acyl-group to the sn-2 position of the glycerol backbone. PA is then transferred to the inner mitochondrial membrane to continue cardiolipin synthesis. Fourth, magnesium-dependent phosphatidate cytidylyltransferase catalyzes the conversion of PA into CDP-diacylglycerol. Fifth, CDP-diacylglycerol--glycerol-3-phosphate 3-phosphatidyltransferase synthesizes phosphatidylglycerophosphate (PGP). Sixth, phosphatidylglycerophosphatase and protein-tyrosine phosphatase dephosphorylates PGP to form phosphatidylglycerol (PG). Last, cardiolipin synthase catalyzes the synthesis of cardiolipin by transferring a phosphatidyl group from a second CDP-diacylglycerol to PG. It requires a divalent metal cation cofactor. Newly synthesized cardiolipins undergo remodeling, a process carried out by the enzyme tafazzin. A mutated tafazzin gene disrupts this post-synthetic remodeling and causes Barth syndrome (BTHS), an X-linked human disease (PMID: 16973164). BTHS patients seem to lack acyl specificity and consequently, many potential cardiolipin species can exist (PMID: 16226238).

Proteins
Phosphatidate cytidylyltransferase 2 (CDS2, O95674); Cardiolipin synthase (CRLS1, Q9UJA2); CDP-diacylglycerol--glycerol-3-phosphate 3-phosphatidyltransferase, mitochondrial (PGS1, Q32NB8); Glycerol-3-phosphate acyltransferase 1, mitochondrial (GPAM, Q9HCL2); Glycerol-3-phosphate dehydrogenase [NAD(+)], cytoplasmic (GPD1, P21695); Phosphatidylglycerophosphatase and protein-tyrosine phosphatase 1 (PTPMT1, Q8WUK0); 1-acyl-sn-glycerol-3-phosphate acyltransferase epsilon (AGPAT5, Q9NUQ2)

Metabolites
CDP-DG(i-14:0/i-15:0); CDP-DG(i-22:0/i-24:0); CL(i-14:0/i-15:0/i-22:0/i-24:0); Coenzyme A; Cytidine monophosphate; Cytidine triphosphate; Dihydroxyacetone phosphate; Glycerol 3-phosphate; Hydrogen Ion; Isopentadecanoyl-CoA; Isotetradecanoyl-CoA; LPA(i-14:0/0:0); NAD; NADH; PA(i-14:0/i-15:0); PG(i-14:0/i-15:0); PGP(i-14:0/i-15:0); Phosphate; Pyrophosphate; Water

Reactions and transport
1. NADH + Dihydroxyacetone phosphate + Hydrogen Ion => NAD + Glycerol 3-phosphate; catalysed by Glycerol-3-phosphate dehydrogenase [NAD(+)], cytoplasmic (GPD1)
2. Isotetradecanoyl-CoA + Glycerol 3-phosphate => Coenzyme A + LPA(i-14:0/0:0); catalysed by Glycerol-3-phosphate acyltransferase 1, mitochondrial (GPAM)
3. LPA(i-14:0/0:0) + Isopentadecanoyl-CoA => Coenzyme A + PA(i-14:0/i-15:0); catalysed by 1-acyl-sn-glycerol-3-phosphate acyltransferase epsilon (AGPAT5)
4. Cytidine triphosphate + PA(i-14:0/i-15:0) => CDP-DG(i-14:0/i-15:0) + Pyrophosphate; catalysed by Phosphatidate cytidylyltransferase 2 (CDS2); EC 2.7.7.41
5. CDP-DG(i-14:0/i-15:0) + Glycerol 3-phosphate => PGP(i-14:0/i-15:0) + Cytidine monophosphate; catalysed by CDP-diacylglycerol--glycerol-3-phosphate 3-phosphatidyltransferase, mitochondrial (PGS1); EC 2.7.8.5
6. PGP(i-14:0/i-15:0) + Water => PG(i-14:0/i-15:0) + Phosphate; catalysed by Phosphatidylglycerophosphatase and protein-tyrosine phosphatase 1 (PTPMT1)
7. PG(i-14:0/i-15:0) + CDP-DG(i-22:0/i-24:0) => Cytidine monophosphate + CL(i-14:0/i-15:0/i-22:0/i-24:0); catalysed by Cardiolipin synthase (CRLS1)

Linked pathways
Glycolysis via Dihydroxyacetone phosphate

References
PMID 16678169, PMID 21173190, PMID 22409430, PMID 18238778, PMID 16460752, PMID 24549054, PMID 7772607, PMID 14702039, PMID 17974005